One subsystem of Recon3D (draeger-lab/ModelPolisher), a genome-scale metabolic model of Homo sapiens: 8 reactions and 3 genes.

- CoA + GTP + Itaconic Acid <-> Orthophosphate + GDP + Itaconyl Coenzyme A in the mitochondrion. Itaconate- Coenzyme A Ligase (GDP-Forming), Mitochondrial (EC 6.2.1.4), encoded by SUCLG1 and SUCLG2. PMID 13783048.
- CoA + GTP + Mesaconate <-> Orthophosphate + GDP + Mesaconyl Coenzyme A in the mitochondrion. Mesaconate- Coenzyme A Ligase (GDP-Forming) (EC 6.2.1.4), encoded by SUCLG1 and SUCLG2. PMID 13783048.
- H2O + Mesaconyl Coenzyme A -> Pyruvate + Acetyl Coenzyme A in the mitochondrion. Mesaconyl Coenzyme A Pyruvate-Lyase (EC 4.1.3.25), no gene assigned. PMID 13783048. also EC 4.1.3.22 NCD
- (3S)-Citramalyl Coenzyme A <-> H2O + Mesaconyl Coenzyme A in the mitochondrion. Methylglutaconase, Mitochondrial, no gene assigned. PMID 13783048.
- H2O + Itaconyl Coenzyme A <-> (3S)-Citramalyl Coenzyme A in the mitochondrion. L-Citramalyl Coenzyme A Hydro-Lyase, Mitochondrial (EC 4.2.1.56), no gene assigned. PMID 13502348, 13783048.
- (3S)-Citramalyl Coenzyme A -> Pyruvate + Acetyl Coenzyme A in the mitochondrion. L-Citramalyl Coenzyme A Pyruvate-Lyase (EC 4.1.3.25), no gene assigned. PMID 13783048. also EC 4.1.3.22 NCD
- CoA + ATP + Itaconic Acid -> ADP + Orthophosphate + Itaconyl Coenzyme A in the mitochondrion. Itaconate- Coenzyme A Ligase (ADP-Forming), Mitochondrial (EC 6.2.1.5), encoded by SUCLG1 and SUCLA2. PMID 13783048.
- CoA + ATP + Mesaconate -> ADP + Orthophosphate + Mesaconyl Coenzyme A in the mitochondrion. Mesaconate- Coenzyme A Ligase (ADP-Forming), Mitochondrial (EC 6.2.1.5), encoded by SUCLG1 and SUCLA2. PMID 13783048.

Genes: SUCLG1, SUCLG2, SUCLA2

Subsystem: C5-branched dibasic acid metabolism